Transport in an organism or community that the file does not name
Subsystem of SRR9275018.asm1 (Gibbons-Lab/2021_microbiome_course_data), a genome-scale metabolic model of an organism or community that the file does not name. It holds 168 reactions and 110 genes.
The model file names no subsystems; reactions are grouped by the subsystem or pathway that their identifiers have in BiGG, VMH, KEGG or MetaCyc, so a group may be only a fragment of its pathway.

1. 2 Phosphoglycolate transport inout via proton symport
   2-Phosphoglycolate [extracellular space] + H+ [extracellular space] <=> 2-Phosphoglycolate [cytosol] + H+ [cytosol]

2. 3 methylbutanoic acid transport H symport
   3 methylbutanoic acid [cytosol] + H+ [cytosol] <=> 3 methylbutanoic acid [extracellular space] + H+ [extracellular space]

3. MNXR68734
   4-Hydroxy-benzyl alcohol [extracellular space] <=> 4-Hydroxy-benzyl alcohol [cytosol]

4. Trans-4-Hydroxy-L-proline transport (transport mechanism unknown - evidence from biolog data)
   Trans 4 Hydroxy L proline [extracellular space] <=> Trans 4 Hydroxy L proline [cytosol]

5. Acetoacetate transport (transport mechanism unknown - evidence from biolog data)
   Acetoacetate [extracellular space] <=> Acetoacetate [cytosol]

6. N-Acetyl-D-glucosamine transport via PEP:Pyr PTS
   N-Acetyl-D-glucosamine [extracellular space] + Phosphoenolpyruvate [cytosol] => N-Acetyl-D-glucosamine 6-phosphate [cytosol] + Pyruvate [cytosol]
   Genes: k141_32_11 or k141_64_16 or (k141_32_11 and k141_64_16)

7. Galactose transport via PTS
   D-Galactose [extracellular space] + Phosphoenolpyruvate [cytosol] <=> D-Galactose 6-phosphate [cytosol] + Pyruvate [cytosol]
   Genes: k141_32_11

8. L-alanine transport via ABC system
   L-Alanine [extracellular space] + ATP [cytosol] + H2O [cytosol] => ADP [cytosol] + L-Alanine [cytosol] + H+ [cytosol] + Phosphate [cytosol]
   Genes: k141_10_53 or k141_19_53 or k141_58_5 or k141_61_19 or (k141_2_130 and k141_2_131)

9. ARBT6Pt
   Arbutin 6-phosphate [extracellular space] <=> Arbutin 6-phosphate [cytosol]

10. Arbutin transport via PEPPyr PTS
   Arbutin [extracellular space] + Phosphoenolpyruvate [cytosol] => Arbutin 6-phosphate [cytosol] + Pyruvate [cytosol]
   Genes: k141_32_11 or (k141_32_11 and k141_64_16)

11. L-arabinose transport via ABC system, EC 3.6.3.17
   L-Arabinose [extracellular space] + ATP [cytosol] + H2O [cytosol] => ADP [cytosol] + L-Arabinose [cytosol] + H+ [cytosol] + Phosphate [cytosol]
   Genes: k141_24_54 or (k141_18_121 and k141_2_11 and k141_61_51)

12. L-arabinose transport via proton symport
   L-Arabinose [extracellular space] + H+ [extracellular space] => L-Arabinose [cytosol] + H+ [cytosol]
   Genes: k141_61_51 or k141_64_17

13. L-ascorbate transport via PEP:Pyr PTS
   L-Ascorbate [extracellular space] + Phosphoenolpyruvate [cytosol] => L-ascorbate-6-phosphate [cytosol] + Pyruvate [cytosol]
   Genes: k141_32_11

14. L asparagine reversible transport via proton symport
   L-Asparagine [extracellular space] + H+ [extracellular space] => L-Asparagine [cytosol] + H+ [cytosol]
   Genes: k141_41_124

15. Arsenite transport via diffusion (extracellular to cytoplasm)
   Arsenite [cytosol] <=> Arsenite [extracellular space]

16. L-aspartate transport via ABC system, EC 3.6.3.21
   L-Aspartate [extracellular space] + ATP [cytosol] + H2O [cytosol] => ADP [cytosol] + L-Aspartate [cytosol] + H+ [cytosol] + Phosphate [cytosol]
   Genes: k141_10_53 or k141_19_53 or k141_58_5 or k141_61_19 or (k141_10_53 and k141_19_53)

17. L aspartate reversible transport via proton symport
   L-Aspartate [extracellular space] + H+ [extracellular space] => L-Aspartate [cytosol] + H+ [cytosol]
   Genes: k141_41_124

18. Beta Alanine transport in via proton symport
   Beta-Alanine [extracellular space] + H+ [extracellular space] => Beta-Alanine [cytosol] + H+ [cytosol]
   Genes: k141_41_163

19. Biotin ABC transporter
   ATP [cytosol] + Biotin [extracellular space] + H2O [cytosol] => ADP [cytosol] + Biotin [cytosol] + H+ [cytosol] + Phosphate [cytosol]
   Genes: k141_10_87

20. Benzaldehyde transport
   Benzaldehyde [cytosol] <=> Benzaldehyde [extracellular space]

21. Calcium efflux  via ABC system, EC 3.6.3.8
   ATP [cytosol] + Calcium [cytosol] + H2O [cytosol] => ADP [cytosol] + Calcium [extracellular space] + H+ [cytosol] + Phosphate [cytosol]
   Genes: k141_2_266

22. Cadmium transport out via ABC system, EC 3.6.3.3, 3.6.3.46
   ATP [cytosol] + Cadmium [cytosol] + H2O [cytosol] => ADP [cytosol] + Cadmium [extracellular space] + H+ [cytosol] + Phosphate [cytosol]
   Genes: k141_2_147

23. Cellobiose transport via ATP transporter
   ATP [cytosol] + Cellobiose [extracellular space] + H2O [cytosol] => ADP [cytosol] + Cellobiose [cytosol] + H+ [cytosol] + Phosphate [cytosol]
   Genes: k141_18_53 and k141_52_65 and k141_53_17

24. Choline transport via ABC system
   ATP [cytosol] + Choline [extracellular space] + H2O [cytosol] => ADP [cytosol] + Choline [cytosol] + H+ [cytosol] + Phosphate [cytosol]
   Genes: k141_28_9 and k141_41_55 and k141_61_60

25. COAt
   CoA [extracellular space] <=> CoA [cytosol]

26. Cytosine transport in via proton symport
   Cytosine [extracellular space] + H+ [extracellular space] => Cytosine [cytosol] + H+ [cytosol]
   Genes: k141_24_20 or k141_24_22

27. L-cysteine transport via ABC system, EC 3.6.3.21
   ATP [cytosol] + L-Cysteine [extracellular space] + H2O [cytosol] => ADP [cytosol] + L-Cysteine [cytosol] + H+ [cytosol] + Phosphate [cytosol]
   Genes: k141_10_53 or k141_19_53 or k141_58_5 or k141_61_19 or (k141_10_51 and k141_10_53)

28. Major Facilitator(MFS) TCDB:2.A.1.14.6
   Chloride [extracellular space] <=> Chloride [cytosol]

29. D-alanine transport via proton symport
   D-Alanine [extracellular space] + H+ [extracellular space] => D-Alanine [cytosol] + H+ [cytosol]
   Genes: k141_61_17 or k141_61_21

30. Dextrin transport in via proton symport
   Dextrin [extracellular space] + H+ [extracellular space] => Dextrin [cytosol] + H+ [cytosol]

31. Dipeptide transport via ABC system  ala asp
   Ala L asp L [extracellular space] + ATP [cytosol] + H2O [cytosol] => ADP [cytosol] + Ala L asp L [cytosol] + H+ [cytosol] + Phosphate [cytosol]
   Genes: k141_18_102 and k141_18_55 and k141_18_56

32. Dipeptide transport via ABC system  gly glu
   ATP [cytosol] + Gly glu L [extracellular space] + H2O [cytosol] => ADP [cytosol] + Gly glu L [cytosol] + H+ [cytosol] + Phosphate [cytosol]
   Genes: k141_18_102 and k141_18_55 and k141_18_56

33. Dipeptide transport via ABC system  met ala
   ATP [cytosol] + H2O [cytosol] + Met L ala L C8H16N2O3S [extracellular space] => ADP [cytosol] + H+ [cytosol] + Met L ala L C8H16N2O3S [cytosol] + Phosphate [cytosol]
   Genes: k141_18_102 and k141_18_55 and k141_18_56

34. Dipeptide transport via ABC system  gly asp
   ATP [cytosol] + Gly asp L [extracellular space] + H2O [cytosol] => ADP [cytosol] + Gly asp L [cytosol] + H+ [cytosol] + Phosphate [cytosol]
   Genes: k141_18_102 and k141_18_55 and k141_18_56

35. Dipeptide transport via ABC system  gly pro L
   ATP [cytosol] + Gly pro L C7H12N2O3 [extracellular space] + H2O [cytosol] => ADP [cytosol] + Gly pro L C7H12N2O3 [cytosol] + H+ [cytosol] + Phosphate [cytosol]
   Genes: k141_18_102 and k141_18_55 and k141_18_56

36. Dipeptide transport via ABC system  cgly
   ATP [cytosol] + Cys Gly [extracellular space] + H2O [cytosol] => ADP [cytosol] + Cys Gly [cytosol] + H+ [cytosol] + Phosphate [cytosol]
   Genes: k141_18_102 and k141_18_55 and k141_18_56

37. Dipeptide transport via ABC system  ala glu
   Ala L glu L [extracellular space] + ATP [cytosol] + H2O [cytosol] => ADP [cytosol] + Ala L glu L [cytosol] + H+ [cytosol] + Phosphate [cytosol]
   Genes: k141_18_102 and k141_18_55 and k141_18_56

38. Dipeptide transport via ABC system  gly asn
   ATP [cytosol] + Gly asn L [extracellular space] + H2O [cytosol] => ADP [cytosol] + Gly asn L [cytosol] + H+ [cytosol] + Phosphate [cytosol]
   Genes: k141_18_102 and k141_18_55 and k141_18_56

39. 5-Deoxy-D-ribose transport by diffusion
   5'-deoxyribose [cytosol] => 5'-deoxyribose [extracellular space]

40. D-serine transport via proton symport
   H+ [extracellular space] + D-Serine [extracellular space] => H+ [cytosol] + D-Serine [cytosol]
   Genes: k141_61_17 or k141_61_21

41. 1-deoxy-d-xyluose transport
   1-deoxy-D-xylulose [extracellular space] <=> 1-deoxy-D-xylulose [periplasm]

42. Iron (II) transport via ABC system
   ATP [cytosol] + Fe2+ [extracellular space] + H2O [cytosol] => ADP [cytosol] + Fe2+ [cytosol] + H+ [cytosol] + Phosphate [cytosol]
   Genes: k141_39_39 or k141_41_135 or k141_52_76

43. Iron (III) transport via ABC system, EC 3.6.3.30
   ATP [cytosol] + Iron (Fe3+) [extracellular space] + H2O [cytosol] => ADP [cytosol] + Iron (Fe3+) [cytosol] + H+ [cytosol] + Phosphate [cytosol]
   Genes: k141_39_80 or k141_41_135 or k141_51_30 or k141_53_21 or (k141_58_12 and k141_9_13)

44. Ferric iron uptake, plasma membrane
   Iron (Fe3+) [extracellular space] <=> Iron (Fe3+) [cytosol]
   Genes: k141_2_59

45. Iron  III  dicitrate transport via ABC system
   ATP [cytosol] + 2 Citrate [extracellular space] + Iron (Fe3+) [extracellular space] + H2O [cytosol] => ADP [cytosol] + 2 Citrate [cytosol] + Iron (Fe3+) [cytosol] + H+ [cytosol] + Phosphate [cytosol]
   Genes: k141_10_63 or k141_39_39 or k141_51_41

46. D-fructose transport via PEP:Pyr PTS
   D-Fructose [extracellular space] + Phosphoenolpyruvate [cytosol] => D-Fructose 1-phosphate [cytosol] + Pyruvate [cytosol]
   Genes: k141_32_11

47. D-fructose transport in via proton symport (periplasm)
   D-Fructose [periplasm] + H+ [periplasm] => D-Fructose [cytosol] + H+ [cytosol]
   Genes: k141_64_17

48. Galactitol transport via PEP:Pyr PTS
   Galactitol [extracellular space] + Phosphoenolpyruvate [cytosol] => Galactitol 1-phosphate [cytosol] + Pyruvate [cytosol]
   Genes: k141_32_11

49. D-galactose transport via ABC system, EC 3.6.3.17
   ATP [cytosol] + D-Galactose [extracellular space] + H2O [cytosol] => ADP [cytosol] + D-Galactose [cytosol] + H+ [cytosol] + Phosphate [cytosol]
   Genes: k141_19_65 or k141_64_9

50. D galactose transport in via proton symport
   D-Galactose [extracellular space] + H+ [extracellular space] => D-Galactose [cytosol] + H+ [cytosol]
   Genes: k141_39_18 or k141_64_17

51. D-glucosamine transport via PEP:Pyr PTS
   D-Glucosamine [extracellular space] + Phosphoenolpyruvate [cytosol] => D-Glucosamine 6-phosphate [cytosol] + Pyruvate [cytosol]
   Genes: k141_32_11 or k141_64_16

52. D-glucose transport via ABC system, EC 3.6.3.17
   ATP [cytosol] + D-Glucose [extracellular space] + H2O [cytosol] => ADP [cytosol] + D-Glucose [cytosol] + H+ [cytosol] + Phosphate [cytosol]
   Genes: k141_64_9 or (k141_18_122 and k141_2_261) or (k141_61_52 and k141_8_6) or (k141_18_121 and k141_24_54 and k141_2_144 and k141_2_261)

53. D-glucose transport via PEP:Pyr PTS
   D-Glucose [extracellular space] + Phosphoenolpyruvate [cytosol] => D-Glucose 6-phosphate [cytosol] + Pyruvate [cytosol]
   Genes: k141_32_11 or k141_64_16 or (k141_32_11 and k141_64_16)

54. L-glutamine transport via ABC system, EC 3.6.3.21
   ATP [cytosol] + L-Glutamine [extracellular space] + H2O [cytosol] => ADP [cytosol] + L-Glutamine [cytosol] + H+ [cytosol] + Phosphate [cytosol]
   Genes: k141_10_53 or k141_19_53 or k141_39_176 or k141_58_5 or k141_61_19 or (k141_10_52 and k141_58_5) or (k141_19_53 and k141_58_6) or (k141_19_54 and k141_39_176) or (k141_10_50 and k141_10_51 and k141_10_52 and k141_10_53) or (k141_10_53 and k141_19_53 and k141_19_54 and k141_19_55)

55. Glucan transport via ATP transporter
   ATP [cytosol] + Beta-1,3/1,4-glucan (Barley, n=6, Glc beta1->3,4 Glc) [extracellular space] + H2O [cytosol] => ADP [cytosol] + Beta-1,3/1,4-glucan (Barley, n=6, Glc beta1->3,4 Glc) [cytosol] + H+ [cytosol] + Phosphate [cytosol]

56. Glucan transport via ATP transporter
   ATP [cytosol] + Beta-1,3/1,4-glucan (Barley, n=4, Glc beta1->3,4 Glc) [extracellular space] + H2O [cytosol] => ADP [cytosol] + Beta-1,3/1,4-glucan (Barley, n=4, Glc beta1->3,4 Glc) [cytosol] + H+ [cytosol] + Phosphate [cytosol]

57. L-glutamate transport via ABC system, EC 3.6.3.21
   ATP [cytosol] + L-Glutamate [extracellular space] + H2O [cytosol] => ADP [cytosol] + L-Glutamate [cytosol] + H+ [cytosol] + Phosphate [cytosol]
   Genes: k141_10_53 or k141_19_53 or k141_58_5 or k141_61_19 or (k141_10_53 and k141_19_53) or (k141_19_53 and k141_58_6)

58. L glutamate transport via proton symport  reversible
   L-Glutamate [extracellular space] + H+ [extracellular space] => L-Glutamate [cytosol] + H+ [cytosol]
   Genes: k141_41_124

59. Glycine betaine transport via ABC system
   ATP [cytosol] + Glycine betaine [extracellular space] + H2O [cytosol] => ADP [cytosol] + Glycine betaine [cytosol] + H+ [cytosol] + Phosphate [cytosol]
   Genes: k141_52_32 or (k141_28_9 and k141_41_55 and k141_61_60)

60. Sn-Glycerol 3-phosphate transport via ABC system, EC 3.6.3.20
   ATP [cytosol] + Glycerol 3-phosphate [extracellular space] + H2O [cytosol] => ADP [cytosol] + Glycerol 3-phosphate [cytosol] + H+ [cytosol] + Phosphate [cytosol]
   Genes: (k141_61_52 and k141_61_9) or (k141_2_144 and k141_2_261 and k141_61_52)

61. Glycine transport via ABC system
   ATP [cytosol] + Glycine [periplasm] + H2O [cytosol] => ADP [cytosol] + Glycine [cytosol] + H+ [cytosol] + Phosphate [cytosol]
   Genes: (k141_10_52 and k141_19_53 and k141_19_55) or (k141_2_127 and k141_2_130 and k141_2_131 and k141_2_132 and k141_2_133)

62. Glutathione transport
   ATP [cytosol] + Reduced glutathione [extracellular space] + H2O [cytosol] => ADP [cytosol] + Reduced glutathione [cytosol] + H+ [cytosol] + Phosphate [cytosol]
   Genes: k141_18_102 or (k141_10_51 and k141_10_53) or (k141_10_53 and k141_19_53) or (k141_18_102 and k141_18_54) or (k141_18_102 and k141_18_55) or (k141_18_102 and k141_18_54 and k141_18_55) or (k141_18_102 and k141_2_15 and k141_2_16)

63. H2s transport (diffusion)
   Hydrogen sulfide [cytosol] <=> Hydrogen sulfide [extracellular space]
   Genes: none (spontaneous)

64. Hexanesulfonate transport via ABC system
   ATP [cytosol] + H2O [cytosol] + Hexanesulfonate [extracellular space] => ADP [cytosol] + H+ [cytosol] + Hexanesulfonate [cytosol] + Phosphate [cytosol]
   Genes: k141_24_9

65. L-histidine transport via ABC system, EC 3.6.3.21
   ATP [cytosol] + H2O [cytosol] + L-Histidine [extracellular space] => ADP [cytosol] + H+ [cytosol] + L-Histidine [cytosol] + Phosphate [cytosol]
   Genes: k141_10_53 or k141_19_53 or k141_58_5 or k141_61_19

66. L histidine reversible transport via proton symport
   H+ [extracellular space] + L-Histidine [extracellular space] => H+ [cytosol] + L-Histidine [cytosol]
   Genes: k141_41_163

67. Hydroxymethl pyrimidine phosphate ABC transport
   4-Amino-5-hydroxymethyl-2-methylpyrimidine [extracellular space] + ATP [cytosol] + H2O [cytosol] => 4-Amino-5-hydroxymethyl-2-methylpyrimidine [cytosol] + ADP [cytosol] + H+ [cytosol] + Phosphate [cytosol]
   Genes: k141_39_112

68. Indoleacetaldehyde transport  extracellular
   Indole 3 acetaldehyde [cytosol] <=> Indole 3 acetaldehyde [extracellular space]

69. L-isoleucine transport via ABC system
   ATP [cytosol] + H2O [cytosol] + L-Isoleucine [extracellular space] => ADP [cytosol] + H+ [cytosol] + L-Isoleucine [cytosol] + Phosphate [cytosol]
   Genes: k141_10_53 or k141_19_53 or k141_58_5 or k141_61_19 or (k141_2_130 and k141_2_131)

70. L isoleucine reversible transport via proton symport
   H+ [extracellular space] + L-Isoleucine [extracellular space] => H+ [cytosol] + L-Isoleucine [cytosol]
   Genes: k141_41_79 or k141_51_22 or (k141_51_21 and k141_51_22)

71. Myo-Inositol transport (transport mechanism unknown - evidence from biolog data)
   Myo-Inositol [extracellular space] <=> Myo-Inositol [cytosol]

72. Inositol transport in via ABC transport
   ATP [cytosol] + H2O [cytosol] + Myo-Inositol [extracellular space] => ADP [cytosol] + H+ [cytosol] + Myo-Inositol [cytosol] + Phosphate [cytosol]
   Genes: k141_2_261

73. Inositol transport in via proton symport
   H+ [extracellular space] + Myo-Inositol [extracellular space] => H+ [cytosol] + Myo-Inositol [cytosol]
   Genes: k141_18_63 or k141_64_17

74. Lactose transport via ABC system (import)
   ATP [cytosol] + H2O [cytosol] + Lactose [extracellular space] => ADP [cytosol] + H+ [cytosol] + Lactose [cytosol] + Phosphate [cytosol]
   Genes: (k141_2_5 and k141_61_9) or (k141_61_52 and k141_8_6)

75. Cysteate transport via ABC system
   L-Cysteate [extracellular space] + ATP [cytosol] + H2O [cytosol] => L-Cysteate [cytosol] + ADP [cytosol] + H+ [cytosol] + Phosphate [cytosol]
   Genes: k141_24_9

76. L-leucine transport via ABC system
   ATP [cytosol] + H2O [cytosol] + L-Leucine [extracellular space] => ADP [cytosol] + H+ [cytosol] + L-Leucine [cytosol] + Phosphate [cytosol]
   Genes: k141_10_53 or k141_19_53 or k141_58_5 or k141_61_19 or (k141_2_130 and k141_2_131)

77. L-leucine transport in via sodium symport
   L-Leucine [periplasm] + Sodium [periplasm] <=> L-Leucine [cytosol] + Sodium [cytosol]
   Genes: k141_41_79

78. L leucine reversible transport via proton symport
   H+ [extracellular space] + L-Leucine [extracellular space] => H+ [cytosol] + L-Leucine [cytosol]
   Genes: k141_2_26 or k141_41_79 or k141_51_22 or (k141_51_21 and k141_51_22)

79. Lipoate transport via proton symport
   H+ [extracellular space] + Lipoate [extracellular space] => H+ [cytosol] + Lipoate [cytosol]
   Genes: k141_58_49

80. Laminoribiose transport via ABC-transporter
   ATP [cytosol] + H2O [cytosol] + Laminaribiose [extracellular space] => ADP [cytosol] + H+ [cytosol] + Laminaribiose [cytosol] + Phosphate [cytosol]
   Genes: k141_64_9

81. MALTHPabc
   ATP [cytosol] + H2O [cytosol] + Maltoheptaose [extracellular space] => ADP [cytosol] + H+ [cytosol] + Maltoheptaose [cytosol] + Phosphate [cytosol]
   Genes: k141_18_122 and k141_2_261

82. Maltohexaose transport via ABC system
   ATP [cytosol] + H2O [cytosol] + Maltohexaose [extracellular space] => ADP [cytosol] + H+ [cytosol] + Maltohexaose [cytosol] + Phosphate [cytosol]
   Genes: k141_2_11 and k141_2_261 and k141_61_51 and k141_61_52

83. Maltotriose transport via ABC system, EC 3.6.3
   ATP [cytosol] + H2O [cytosol] + Maltotriose [extracellular space] => ADP [cytosol] + H+ [cytosol] + Maltotriose [cytosol] + Phosphate [cytosol]
   Genes: k141_61_52 or k141_64_9 or (k141_2_11 and k141_2_261 and k141_61_51 and k141_61_52)

84. Maltose transport via ABC system, EC 3.6.3.19
   ATP [cytosol] + H2O [cytosol] + Maltose [extracellular space] => ADP [cytosol] + H+ [cytosol] + Maltose [cytosol] + Phosphate [cytosol]
   Genes: k141_2_261 or k141_61_52 or k141_64_9 or (k141_18_122 and k141_2_261) or (k141_18_122 and k141_61_52) or (k141_61_51 and k141_61_52) or (k141_61_52 and k141_8_6) or (k141_8_5 and k141_8_6) or (k141_2_11 and k141_61_51 and k141_61_52) or (k141_18_121 and k141_24_54 and k141_2_144 and k141_2_261)

85. Maltose transport via PEP:Pyr PTS
   Maltose [extracellular space] + Phosphoenolpyruvate [cytosol] => Maltose 6'-phosphate [cytosol] + Pyruvate [cytosol]
   Genes: k141_32_11 or k141_64_16

86. D-Malate transport (transport mechanism unknown - evidence from biolog data)
   D-Malate [extracellular space] <=> D-Malate [cytosol]

87. Na+/malate symporter
   L-Malate [extracellular space] + Sodium [extracellular space] => L-Malate [periplasm] + Sodium [periplasm]

88. Mannobiose transport via ABC transporter
   ATP [cytosol] + H2O [cytosol] + Mannobiose (beta-1,4) [extracellular space] => ADP [cytosol] + H+ [cytosol] + Mannobiose (beta-1,4) [cytosol] + Phosphate [cytosol]
   Genes: k141_18_53 and k141_52_65 and k141_53_17

89. Mannotriose transport via ABC transporter
   ATP [cytosol] + H2O [cytosol] + Mannotriose (beta-1,4) [extracellular space] => ADP [cytosol] + H+ [cytosol] + Mannotriose (beta-1,4) [cytosol] + Phosphate [cytosol]
   Genes: k141_18_53 and k141_52_65 and k141_53_17

90. D-mannose transport via PEP:Pyr PTS
   D-Mannose [extracellular space] + Phosphoenolpyruvate [cytosol] => D-Mannose 6-phosphate [cytosol] + Pyruvate [cytosol]
   Genes: k141_32_11

91. Melibiose transport via ABC system (import)
   ATP [cytosol] + H2O [cytosol] + Melibiose [extracellular space] => ADP [cytosol] + H+ [cytosol] + Melibiose [cytosol] + Phosphate [cytosol]
   Genes: k141_64_9

92. D-methionine transport via ABC system
   ATP [cytosol] + H2O [cytosol] + D-Methionine [extracellular space] => ADP [cytosol] + H+ [cytosol] + D-Methionine [cytosol] + Phosphate [cytosol]
   Genes: k141_28_8 or (k141_28_8 and k141_28_9) or (k141_28_8 and k141_9_46) or (k141_10_53 and k141_19_53 and k141_58_6) or (k141_28_7 and k141_28_8 and k141_28_9)

93. L-Methionine S-oxide transport via ABC system
   ATP [cytosol] + H2O [cytosol] + L-Methionine Sulfoxide [extracellular space] => ADP [cytosol] + H+ [cytosol] + L-Methionine Sulfoxide [cytosol] + Phosphate [cytosol]
   Genes: k141_28_9 or (k141_28_7 and k141_28_9)

94. L-Methionine R-oxide transport via ABC system
   ATP [cytosol] + H2O [cytosol] + L-methionine-R-sulfoxide [extracellular space] => ADP [cytosol] + H+ [cytosol] + L-methionine-R-sulfoxide [cytosol] + Phosphate [cytosol]
   Genes: k141_28_9 or (k141_28_7 and k141_28_9)

95. L methionine R oxide transport via ABC system
   ATP [cytosol] + H2O [cytosol] + L methionine R oxide [extracellular space] => ADP [cytosol] + H+ [cytosol] + L methionine R oxide [cytosol] + Phosphate [cytosol]
   Genes: k141_28_8 or (k141_10_53 and k141_19_53 and k141_58_6)

96. L methionine S oxide transport via ABC system
   ATP [cytosol] + H2O [cytosol] + L Methionine S oxide [extracellular space] => ADP [cytosol] + H+ [cytosol] + L Methionine S oxide [cytosol] + Phosphate [cytosol]
   Genes: k141_28_8 or (k141_10_53 and k141_19_53 and k141_58_6)

97. L-methionine transport via ABC system
   ATP [cytosol] + H2O [cytosol] + L-Methionine [extracellular space] => ADP [cytosol] + H+ [cytosol] + L-Methionine [cytosol] + Phosphate [cytosol]
   Genes: k141_10_53 or k141_19_53 or k141_28_8 or k141_28_9 or k141_58_5 or k141_61_19 or (k141_28_8 and k141_28_9) or (k141_10_53 and k141_19_53 and k141_58_6) or (k141_28_7 and k141_28_8 and k141_28_9)

98. Mannitol transport via PEP:Pyr PTS
   D-Mannitol [extracellular space] + Phosphoenolpyruvate [cytosol] => D-Mannitol 1-phosphate [cytosol] + Pyruvate [cytosol]
   Genes: k141_32_11

99. Methanesulfonate transport via ABC system
   ATP [cytosol] + H2O [cytosol] + Methanesulfonate [extracellular space] => ADP [cytosol] + H+ [cytosol] + Methanesulfonate [cytosol] + Phosphate [cytosol]
   Genes: k141_24_9

100. OXAt_1
   Oxalate [extracellular space] <=> Oxalate [cytosol]

101. L phenylalanine reversible transport via proton symport
   H+ [extracellular space] + L-Phenylalanine [extracellular space] => H+ [cytosol] + L-Phenylalanine [cytosol]
   Genes: k141_61_21 or (k141_23_38 and k141_61_17)

102. Phosphate transport via ABC system, EC 3.6.3.27
   ATP [cytosol] + H2O [cytosol] + Phosphate [extracellular space] => ADP [cytosol] + H+ [cytosol] + 2 Phosphate [cytosol]
   Genes: k141_9_45 or k141_9_46 or k141_9_47 or (k141_9_45 and k141_9_47) or (k141_9_46 and k141_9_47) or (k141_9_44 and k141_9_46 and k141_9_47) or (k141_9_45 and k141_9_46 and k141_9_47) or (k141_9_44 and k141_9_45 and k141_9_46 and k141_9_47)

103. Propanoyl phosphate transport (transport mechanism unknown - evidence from biolog data)
   Propanoyl phosphate [extracellular space] <=> Propanoyl phosphate [cytosol]

104. Diphosphate transport in via ABC system
   ATP [cytosol] + H2O [cytosol] + Diphosphate [extracellular space] => ADP [cytosol] + H+ [cytosol] + Phosphate [cytosol] + Diphosphate [cytosol]
   Genes: k141_9_47

105. Diphosphate transporter,
   H+ [extracellular space] + Diphosphate [extracellular space] => H+ [cytosol] + Diphosphate [cytosol]
   Genes: k141_52_27

106. Tripeptide Opp3 transport
   ATP [cytosol] + H2O [cytosol] + Proline-histidine-glutamine tripeptide [extracellular space] => ADP [cytosol] + H+ [cytosol] + Phosphate [cytosol] + Proline-histidine-glutamine tripeptide [cytosol]
   Genes: k141_18_102 and k141_18_53 and k141_18_55

107. L-proline transport via ABC system
   ATP [cytosol] + H2O [cytosol] + L-Proline [extracellular space] => ADP [cytosol] + H+ [cytosol] + Phosphate [cytosol] + L-Proline [cytosol]
   Genes: k141_10_53 or k141_19_53 or k141_52_32 or k141_58_5 or k141_61_19

108. Putrescine transport via ABC system, EC 3.6.3.31
   ATP [cytosol] + H2O [cytosol] + Putrescine [extracellular space] => ADP [cytosol] + H+ [cytosol] + Phosphate [cytosol] + Putrescine [cytosol]
   Genes: k141_10_63 or k141_24_49 or k141_2_54 or k141_53_21 or k141_58_12 or k141_61_71 or k141_9_13

109. Agmatine/putrescine antiporter (periplasm)
   Agmatine [periplasm] + Putrescine [cytosol] <=> Agmatine [cytosol] + Putrescine [periplasm]
   Genes: k141_61_17

110. Riboflavin transport in via proton symport
   H+ [extracellular space] + Riboflavin C17H20N4O6 [extracellular space] => H+ [cytosol] + Riboflavin C17H20N4O6 [cytosol]
   Genes: k141_10_87

111. L-Rhamnose transport (transport mechanism unknown - evidence from biolog data)
   L-Rhamnose [extracellular space] <=> L-Rhamnose [cytosol]

112. L-rhamnose transport (ATP-dependent)
   ATP [cytosol] + H2O [cytosol] + L-Rhamnose [extracellular space] => ADP [cytosol] + H+ [cytosol] + Phosphate [cytosol] + L-Rhamnose [cytosol]
   Genes: k141_18_102 and k141_18_105 and k141_18_53

113. Tripeptide transport
   ATP [cytosol] + H2O [cytosol] + Serine-glutamine-glycine tripeptide [extracellular space] => ADP [cytosol] + H+ [cytosol] + Phosphate [cytosol] + Serine-glutamine-glycine tripeptide [cytosol]
   Genes: k141_18_102 and k141_18_53 and k141_18_55

114. L-serine transport via ABC system (periplasm)
   ATP [cytosol] + H2O [cytosol] + L-Serine [periplasm] => ADP [cytosol] + H+ [cytosol] + Phosphate [cytosol] + L-Serine [cytosol]
   Genes: k141_2_127 and k141_2_130 and k141_2_131 and k141_2_132 and k141_2_133

115. L serine reversible transport via proton symport
   H+ [extracellular space] + L-Serine [extracellular space] => H+ [cytosol] + L-Serine [cytosol]
   Genes: k141_41_124 or k141_61_17 or k141_61_21

116. SKMt2
   H+ [extracellular space] + Shikimate [extracellular space] => H+ [cytosol] + Shikimate [cytosol]
   Genes: k141_2_123

117. Siderophore Mediated Iron Acquisition: Staphyloferrin A transport via ABC
   ATP [cytosol] + H2O [cytosol] + Iron bound extracellular staphyloferrin B [extracellular space] => ADP [cytosol] + Fe2+ [cytosol] + H+ [cytosol] + Phosphate [cytosol] + Staphyloferrin B [cytosol]
   Genes: k141_39_39

118. STFRNBt
   Staphyloferrin B [cytosol] => Staphyloferrin B [extracellular space]

119. Siderophore Mediated Iron Acquisition: Staphyloferrin B transport via ABC
   ATP [cytosol] + H2O [cytosol] + Iron bound extracellular staphyloferrin A [extracellular space] => ADP [cytosol] + Fe2+ [cytosol] + H+ [cytosol] + Phosphate [cytosol] + Staphyloferrin A [cytosol]
   Genes: k141_39_39

120. Siderophore Mediated Iron Acquisition: Staphyloferrin A export
   ATP [cytosol] + H2O [cytosol] + Staphyloferrin A [cytosol] => ADP [cytosol] + H+ [cytosol] + Phosphate [cytosol] + Staphyloferrin A [extracellular space]
   Genes: k141_39_39

121. Spermidine transport via ABC system, EC 3.6.3.31
   ATP [cytosol] + H2O [cytosol] + Spermidine [extracellular space] => ADP [cytosol] + H+ [cytosol] + Phosphate [cytosol] + Spermidine [cytosol]
   Genes: k141_24_49 or k141_53_21 or k141_61_71 or k141_9_13

122. Sucrose ABC transporter (periplasm)
   ATP [cytosol] + H2O [cytosol] + Sucrose [periplasm] => ADP [cytosol] + H+ [cytosol] + Phosphate [cytosol] + Sucrose [cytosol]
   Genes: k141_18_122 and k141_2_261 and k141_61_52

123. Sucrose transport via PEP:Pyr PTS
   Phosphoenolpyruvate [cytosol] + Sucrose [extracellular space] => Pyruvate [cytosol] + Sucrose 6-phosphate [cytosol]
   Genes: k141_32_11 or k141_64_16 or (k141_32_11 and k141_64_16)

124. Sulfate transport via ABC system, EC 3.6.3.25
   ATP [cytosol] + H2O [cytosol] + Sulfate [extracellular space] => ADP [cytosol] + H+ [cytosol] + Phosphate [cytosol] + Sulfate [cytosol]
   Genes: k141_39_176 or k141_41_55 or k141_9_13

125. Sulfur diffusion
   Sulfur [extracellular space] <=> Sulfur [cytosol]
   Genes: none (spontaneous)

126. L-tartrate transport (transport mechanism unknown - evidence from biolog data)
   L-tartrate [extracellular space] <=> L-tartrate [cytosol]

127. Taurine transport via ABC system, EC 3.6.3.36
   ATP [cytosol] + H2O [cytosol] + Taurine [extracellular space] => ADP [cytosol] + H+ [cytosol] + Phosphate [cytosol] + Taurine [cytosol]
   Genes: k141_24_9 or k141_41_55

128. Thiamine transport via ABC system
   ATP [cytosol] + H2O [cytosol] + Thiamin [extracellular space] => ADP [cytosol] + H+ [cytosol] + Phosphate [cytosol] + Thiamin [cytosol]
   Genes: k141_39_112

129. L threonine reversible transport via proton symport
   H+ [extracellular space] + L-Threonine [extracellular space] => H+ [cytosol] + L-Threonine [cytosol]
   Genes: k141_61_21

130. Trehalose  transport via ABC system
   ATP [cytosol] + H2O [cytosol] + Trehalose [extracellular space] => ADP [cytosol] + H+ [cytosol] + Phosphate [cytosol] + Trehalose [cytosol]
   Genes: k141_61_52 or (k141_18_122 and k141_2_261)

131. Trehalose transport via PEP:Pyr PTS, EC 2.7.1.69
   Phosphoenolpyruvate [cytosol] + Trehalose [extracellular space] => Pyruvate [cytosol] + Alpha,alpha'-Trehalose 6-phosphate [cytosol]
   Genes: k141_32_11

132. L tryptophan reversible transport via proton symport
   H+ [extracellular space] + L-Tryptophan [extracellular space] => H+ [cytosol] + L-Tryptophan [cytosol]
   Genes: k141_61_17 or k141_61_21

133. Thiosulfate transport via ABC system, EC 3.6.3.25
   ATP [cytosol] + H2O [cytosol] + Thiosulfate [extracellular space] => ADP [cytosol] + H+ [cytosol] + Phosphate [cytosol] + Thiosulfate [cytosol]
   Genes: k141_39_176

134. L tyrosine reversible transport via proton symport
   H+ [extracellular space] + L-Tyrosine [extracellular space] => H+ [cytosol] + L-Tyrosine [cytosol]
   Genes: k141_61_17 or k141_61_21

135. Urate permease
   H+ [extracellular space] + Urate [extracellular space] => H+ [cytosol] + Urate [cytosol]
   Genes: k141_52_42

136. Uracil transport in via proton symport
   H+ [extracellular space] + Uracil [extracellular space] => H+ [cytosol] + Uracil [cytosol]
   Genes: k141_52_21

137. L-valine transport via ABC system
   ATP [cytosol] + H2O [cytosol] + L-Valine [extracellular space] => ADP [cytosol] + H+ [cytosol] + Phosphate [cytosol] + L-Valine [cytosol]
   Genes: k141_10_53 or k141_19_53 or k141_58_5 or k141_61_19 or (k141_2_130 and k141_2_131)

138. L valine reversible transport via proton symport
   H+ [extracellular space] + L-Valine [extracellular space] => H+ [cytosol] + L-Valine [cytosol]
   Genes: k141_2_26 or k141_41_79 or k141_51_22 or (k141_51_21 and k141_51_22)

139. Xanthine transport in via proton symport
   H+ [extracellular space] + Xanthine [extracellular space] => H+ [cytosol] + Xanthine [cytosol]
   Genes: k141_52_42

140. Xylotriose ABC transport
   ATP [cytosol] + H2O [cytosol] + Xylotriose [extracellular space] => ADP [cytosol] + H+ [cytosol] + Phosphate [cytosol] + Xylotriose [cytosol]
   Genes: k141_52_47

141. Oligo-xylan ABC transport
   ATP [cytosol] + H2O [cytosol] + Xylan (4 backbone units, 1 glcur side chain) [extracellular space] => ADP [cytosol] + H+ [cytosol] + Phosphate [cytosol] + Xylan (4 backbone units, 1 glcur side chain) [cytosol]
   Genes: k141_52_47 or (k141_18_102 and k141_18_53 and k141_53_17)

142. Xylobiose ABC transport
   ATP [cytosol] + H2O [cytosol] + Xylobiose [extracellular space] => ADP [cytosol] + H+ [cytosol] + Phosphate [cytosol] + Xylobiose [cytosol]
   Genes: k141_52_47

143. D-xylose transport via ABC system
   ATP [cytosol] + H2O [cytosol] + D-Xylose [extracellular space] => ADP [cytosol] + H+ [cytosol] + Phosphate [cytosol] + D-Xylose [cytosol]
   Genes: k141_52_47 or (k141_19_66 and k141_51_47) or (k141_18_102 and k141_18_53 and k141_53_17)

144. D-xylose transport in via proton symport
   H+ [extracellular space] + D-Xylose [extracellular space] => H+ [cytosol] + D-Xylose [cytosol]
   Genes: k141_61_51 or k141_64_17

145. Facilitated diffusion
   Folate [extracellular space] => Folate [cytosol]
   Genes: k141_10_87

146. Acetoin transport via ABC system
   R Acetoin [extracellular space] + ATP [cytosol] + H2O [cytosol] => R Acetoin [cytosol] + ADP [cytosol] + H+ [cytosol] + Phosphate [cytosol]
   Genes: k141_28_33 or (k141_39_174 and k141_39_176 and k141_39_80)

147. Acetoin efflux  via ABC system
   R Acetoin [cytosol] + ATP [cytosol] + H2O [cytosol] => R Acetoin [extracellular space] + ADP [cytosol] + H+ [cytosol] + Phosphate [cytosol]
   Genes: k141_39_174 and k141_39_176 and k141_39_80

148. Cadminum transport out via antiport
   Cadmium [cytosol] + H+ [extracellular space] + Potassium [extracellular space] => Cadmium [extracellular space] + H+ [cytosol] + Potassium [cytosol]
   Genes: k141_18_144

149. Potassium transport via uniport (facilitated diffusion)
   Potassium [extracellular space] <=> Potassium [cytosol]
   Genes: k141_2_252

150. Ammonium transport out via K+ antiport
   Potassium [cytosol] + Ammonium [extracellular space] => Potassium [extracellular space] + Ammonium [cytosol]
   Genes: k141_2_40

151. Zinc transport out via antiport
   H+ [extracellular space] + Potassium [extracellular space] + Zinc [cytosol] => H+ [cytosol] + Potassium [cytosol] + Zinc [extracellular space]
   Genes: k141_18_144

152. Zinc transport via ABC system, EC 3.6.3.5
   ATP [cytosol] + H2O [cytosol] + Zinc [extracellular space] => ADP [cytosol] + H+ [cytosol] + Phosphate [cytosol] + Zinc [cytosol]
   Genes: k141_32_13 or k141_39_40 or k141_39_80 or k141_41_55 or k141_41_59 or k141_53_21

153. Cobalt (Co+2) transport via diffusion (extracellular to cytoplasm)
   Co2+ [cytosol] <=> Co2+ [extracellular space]
   Genes: k141_41_26

154. Cobalt transport via ABC system
   ATP [cytosol] + Co2+ [extracellular space] + H2O [cytosol] => ADP [cytosol] + Co2+ [cytosol] + H+ [cytosol] + Phosphate [cytosol]
   Genes: k141_10_87 or k141_39_112 or k141_41_59

155. Copper transport via ABC system, EC 3.6.3.4
   ATP [cytosol] + Copper [extracellular space] + H2O [cytosol] => ADP [cytosol] + Copper [cytosol] + H+ [cytosol] + Phosphate [cytosol]
   Genes: k141_32_13

156. Copper export via ATPase, EC 3.6.3.4
   ATP [cytosol] + Copper [cytosol] + H2O [cytosol] => ADP [cytosol] + Copper [extracellular space] + H+ [cytosol] + Phosphate [cytosol]
   Genes: k141_32_13

157. Magnesium transport via ABC system, EC 3.6.3.2
   ATP [cytosol] + H2O [cytosol] + Magnesium [extracellular space] => ADP [cytosol] + H+ [cytosol] + Magnesium [cytosol] + Phosphate [cytosol]
   Genes: k141_41_26

158. Magnesium transport in/out via permease (no H+)
   Magnesium [cytosol] <=> Magnesium [extracellular space]
   Genes: k141_41_26

159. Manganese transport via ABC system, EC 3.6.3.35
   ATP [cytosol] + H2O [cytosol] + Manganese [extracellular space] => ADP [cytosol] + H+ [cytosol] + Manganese [cytosol] + Phosphate [cytosol]
   Genes: k141_39_40 or k141_39_80 or k141_41_67

160. T0034b, EC 3.6.3.35
   ATP [cytosol] + H2O [cytosol] + Manganese [cytosol] => ADP [cytosol] + H+ [cytosol] + Manganese [extracellular space] + Phosphate [cytosol]
   Genes: k141_39_40

161. Manganese transport in via proton symport
   H+ [extracellular space] + Manganese [extracellular space] => H+ [cytosol] + Manganese [cytosol]
   Genes: k141_24_63

162. Mn2t
   2 H+ [extracellular space] + Manganese [cytosol] => 2 H+ [cytosol] + Manganese [extracellular space]
   Genes: k141_24_63

163. Molybdate transport via ABC system, EC 3.6.3.29
   ATP [cytosol] + H2O [cytosol] + Molybdate [extracellular space] => ADP [cytosol] + H+ [cytosol] + Molybdate [cytosol] + Phosphate [cytosol]
   Genes: k141_10_81

164. T06232b, EC 3.6.3.29
   ATP [cytosol] + H2O [cytosol] + Molybdate [cytosol] => ADP [cytosol] + H+ [cytosol] + Molybdate [extracellular space] + Phosphate [cytosol]
   Genes: k141_10_81

165. Nickel transport via ABC system, EC 3.6.3.24
   ATP [cytosol] + H2O [cytosol] + Nickel [extracellular space] => ADP [cytosol] + H+ [cytosol] + Nickel [cytosol] + Phosphate [cytosol]
   Genes: k141_18_104 or k141_28_8 or (k141_18_104 and k141_18_54 and k141_2_18)

166. Nickel transport in/out via permease(noH+)
   Nickel [cytosol] <=> Nickel [extracellular space]

167. D-ribose transport via ABC system, EC 3.6.3.17
   ATP [cytosol] + H2O [cytosol] + D-Ribose [extracellular space] => ADP [cytosol] + H+ [cytosol] + Phosphate [cytosol] + D-Ribose [cytosol]
   Genes: (k141_18_122 and k141_2_261) or (k141_19_67 and k141_51_46) or (k141_19_68 and k141_51_46) or (k141_61_52 and k141_8_6) or (k141_19_65 and k141_19_66 and k141_19_68) or (k141_19_65 and k141_19_67 and k141_51_46) or (k141_19_65 and k141_19_68 and k141_51_46) or (k141_18_121 and k141_24_54 and k141_2_144 and k141_2_261)

168. D ribose transport out via ABC system
   ATP [cytosol] + H2O [cytosol] + D-Ribose [cytosol] => ADP [cytosol] + H+ [cytosol] + Phosphate [cytosol] + D-Ribose [extracellular space]
   Genes: k141_19_65 and k141_19_68 and k141_51_46

Genes: k141_32_11, k141_64_16, k141_28_33, k141_39_174, k141_39_176, k141_39_80, k141_61_17, k141_10_53, k141_19_53, k141_58_5, k141_61_19, k141_2_130, k141_2_131, k141_24_54, k141_18_121, k141_2_11, k141_61_51, k141_64_17, k141_41_124, k141_41_163, k141_10_87, k141_2_266, k141_2_147, k141_18_144, k141_18_53, k141_52_65, k141_53_17, k141_28_9, k141_41_55, k141_61_60, k141_41_26, k141_39_112, k141_41_59, k141_24_20, k141_24_22, k141_10_51, k141_32_13, k141_61_21, k141_18_102, k141_18_55, k141_18_56, k141_39_39, k141_41_135, k141_52_76, k141_51_30, k141_53_21, k141_58_12, k141_9_13, k141_2_59, k141_10_63, k141_51_41, k141_19_65, k141_64_9, k141_39_18, k141_18_122, k141_2_261, k141_61_52, k141_8_6, k141_2_144, k141_10_52, k141_58_6, k141_19_54, k141_10_50, k141_19_55, k141_52_32, k141_61_9, k141_2_127, k141_2_132, k141_2_133, k141_18_54, k141_2_15, k141_2_16, k141_24_9, k141_41_79, k141_51_22, k141_51_21, k141_18_63, k141_2_252, k141_2_5, k141_2_26, k141_58_49, k141_8_5, k141_28_8, k141_9_46, k141_28_7, k141_39_40, k141_41_67, k141_24_63, k141_10_81, k141_2_40, k141_18_104, k141_2_18, k141_23_38, k141_9_45, k141_9_47, k141_9_44, k141_52_27, k141_24_49, k141_2_54, k141_61_71, k141_19_67, k141_51_46, k141_19_68, k141_19_66, k141_18_105, k141_2_123, k141_52_42, k141_52_21, k141_52_47, k141_51_47